One subsystem of output_orthofinder_from_CFT073 (PaulineGHG/aucomana), a genome-scale metabolic model of an organism or community that the file does not name: 8 reactions and 15 genes.

1. Fumarate hydratase class II
   (S)-malate ⇌ H2O + fumarate  (cytosol)
   Genes: (EC042_1780) or (EC042_4487) or (EC042_1779)

2. Succinate dehydrogenase flavoprotein subunit
   an electron-transfer quinone + succinate ⇌ an electron-transfer quinol + fumarate  (cytosol)
   Genes: (EC042_0741) or (EC042_4629) or (EC042_0742) or (EC042_4630)

3. NAD-dependent malic enzyme
   (S)-malate + NAD+ ⇌ oxaloacetate + NADH + H+  (cytosol)
   Genes: (EC042_3521) or (EC042_1612)

4. Citrate synthase
   acetyl-CoA + H2O + oxaloacetate → citrate + CoA + H+  (cytosol)
   Genes: EC042_0737

5. Aconitate hydratase 2
   citrate ⇌ cis-aconitate + H2O  (cytosol)
   Genes: (EC042_1401) or (EC042_0117)

6. cis-aconitate hydratase
   cis-aconitate + H2O ⇌ D-threo-isocitrate  (cytosol)
   Genes: (EC042_1401) or (EC042_0117)

7. Isocitrate dehydrogenase (NADP)
   D-threo-isocitrate + NADP+ ⇌ 2-oxoglutarate + CO2 + NADPH  (cytosol)
   Genes: EC042_1207

8. Succinyl-CoA synthetase
   succinate + CoA + ATP ⇌ succinyl-CoA + ADP + phosphate  (cytosol)
   Genes: (EC042_0745) or (EC042_0746) or (EC042_0746)

Subsystem: TCA cycle V (2-oxoglutarate synthase)